Cofactor and Prosthetic Group Biosynthesis in an organism or community that the file does not name
Subsystem of E. coli iJR904 (bioasp/meneco-pp), a genome-scale metabolic model of an organism or community that the file does not name. It holds 138 reactions.
The model file names no subsystems; reactions are grouped by the subsystem or pathway that their identifiers have in BiGG, VMH, KEGG or MetaCyc, so a group may be only a fragment of its pathway.

- Apoprotein + CoA => H+ + ACP + Adenosine 3',5'-bisphosphate in the cytosol. Acyl-carrier protein synthase (EC 2.7.8.7), no gene assigned.
- Chorismate + gln-L => glu-L + 4-amino-4-deoxychorismate in the cytosol. 4-amino-4-deoxychorismate synthase (EC 2.6.1.85), no gene assigned.
- 4-amino-4-deoxychorismate => Pyruvate + H+ + 4-Aminobenzoate in the cytosol. 4-aminobenzoate synthase (EC 4.1.3.38), no gene assigned.
- 4-Aminobenzoate + 6-hydroxymethyl-dihydropterin pyrophosphate => Diphosphate + Dihydropteroate in the cytosol. Dihydropteroate synthase (EC 2.5.1.15), no gene assigned.
- ATP C10H12N5O13P3 + Dihydropteroate + glu-L => ADP C10H12N5O10P2 + H+ + 7,8-Dihydrofolate + Phosphate in the cytosol. Dihydrofolate synthase (EC 6.3.2.12, 6.3.2.17), no gene assigned.
- 7,8-Dihydrofolate + H+ + NADPH <=> NADP+ + 5,6,7,8-Tetrahydrofolate in the cytosol. Dihydrofolate reductase (EC 1.5.1.3), no gene assigned.
- Glyceraldehyde 3-phosphate + H+ + Pyruvate => CO2 + 1-deoxy-D-xylulose 5-phosphate in the cytosol. 1-deoxy-D-xylulose 5-phosphate synthase (EC 2.2.1.7), no gene assigned.
- ATP C10H12N5O13P3 + glu-L + TRNA (Glu) => Diphosphate + AMP C10H12N5O7P + L-Glutamyl-tRNA(Glu) in the cytosol. Glutamyl-tRNA synthetase (EC 6.1.1, 6.1.1.17, 6.1.1.24), no gene assigned.
- L-Glutamyl-tRNA(Glu) + H+ + NADPH => L-Glutamate 1-semialdehyde + NADP+ + TRNA (Glu) in the cytosol. Glutamyl-tRNA reductase (EC 1.2.1.70), no gene assigned.
- L-Glutamate 1-semialdehyde <=> 5-Amino-4-oxopentanoate in the cytosol. Glutamate-1-semialdehyde aminotransferase (EC 5.4.3.8), no gene assigned.
- 2 5-Amino-4-oxopentanoate => H+ + 2 H2O + Porphobilinogen in the cytosol. Porphobilinogen synthase (EC 4.2.1.24), no gene assigned.
- 5-amino-1-(5-phospho-D-ribosyl)imidazole + H2O + NAD+ => 3 H+ + 4-Amino-2-methyl-5-phosphomethylpyrimidine + 2 Formate + NADH in the cytosol. 4-amino-2-methyl-5-phosphomethylpyrimidine synthetase, no gene assigned.
- 4-Amino-2-methyl-5-phosphomethylpyrimidine + ATP C10H12N5O13P3 => ADP C10H12N5O10P2 + 2-Methyl-4-amino-5-hydroxymethylpyrimidine diphosphate in the cytosol. Phosphomethylpyrimidine kinase (EC 2.7.4.7), no gene assigned.
- 2-Methyl-4-amino-5-hydroxymethylpyrimidine diphosphate + H2O => H+ + 4-Amino-2-methyl-5-phosphomethylpyrimidine + Phosphate in the cytosol. 2-Methyl-4-amino-5-hydroxymethylpyrimidine diphosphatase, no gene assigned.
- asp-L + H+ => CO2 + ala-B in the cytosol. Aspartate 1-decarboxylase (EC 4.1.1.11, 4.1.1.15), no gene assigned.
- ala-B + ATP C10H12N5O13P3 + (R)-Pantoate => H+ + Diphosphate + AMP C10H12N5O7P + (R)-Pantothenate in the cytosol. Pantothenate synthase (EC 6.3.2.1), no gene assigned.
- asp-L + Ubiquinone-8 => H+ + Iminoaspartate + Ubiquinol-8 in the cytosol. L-aspartate oxidase, no gene assigned.
- Dihydroxyacetone phosphate + Iminoaspartate => 2 H2O + Quinolinate + Phosphate in the cytosol. Quinolinate synthase (EC 2.5.1.72), no gene assigned.
- 2 H+ + 5-Phospho-alpha-D-ribose 1-diphosphate + Quinolinate => CO2 + Diphosphate + Nicotinate D-ribonucleotide in the cytosol. Nicotinate-nucleotide diphosphorylase (carboxylating) (EC 2.4.2.19), no gene assigned.
- 5,6-Dimethylbenzimidazole + Nicotinate D-ribonucleotide => H+ + Nicotinate + N1-(5-Phospho-alpha-D-ribosyl)-5,6-dimethylbenzimidazole in the cytosol. Nicotinate-nucleotide dimethylbenzimidazole phosphoribosyltransferase (EC 2.4.2.21), no gene assigned.
- N1-(5-Phospho-alpha-D-ribosyl)-5,6-dimethylbenzimidazole + H2O => N1-(alpha-D-ribosyl)-5,6-dimethylbenzimidazole + Phosphate in the cytosol. Alpha-ribazole 5-phosphate phosphatase (EC 3.1.3.73), no gene assigned.
- Adenosine-GDP-cobinamide + N1-(alpha-D-ribosyl)-5,6-dimethylbenzimidazole => H+ + GMP C10H12N5O8P + Adenosylcobalamin in the cytosol. Adenosylcobalamin 5'-phosphate synthase (EC 2.7.8.26), no gene assigned.
- ATP C10H12N5O13P3 + H2O + Nicotinate + 5-Phospho-alpha-D-ribose 1-diphosphate => ADP C10H12N5O10P2 + Diphosphate + Phosphate + Nicotinate D-ribonucleotide in the cytosol. Nicotinic acid mononucleotide pyrophosphorylase (EC 6.3.4.21), no gene assigned.
- asp-L + Fumarate => Succinate + H+ + Iminoaspartate in the cytosol. L-aspartate oxidase (EC 1.5.99), no gene assigned.
- asp-L + O2 => Hydrogen peroxide + H+ + Iminoaspartate in the cytosol. L-aspartate oxidase (EC 1.4.3.16), no gene assigned.
- Bis-molybdenum cofactor + GTP C10H12N5O14P3 + H+ => Bis-molybdopterin mono-guanine dinucleotide + Diphosphate in the cytosol. Bis-molybdopterin guanine dinucleotide synthase (single GDP), no gene assigned.
- Bis-molybdopterin mono-guanine dinucleotide + GTP C10H12N5O14P3 + H+ => Bis-molybdopterin guanine dinucleotide + Diphosphate in the cytosol. Bis-molybdopterin guanine dinucleotide synthase, no gene assigned.
- D-biotin d-sulfoxide + H+ + NADH => H2O + Biotin + NAD+ in the cytosol. Biotin sulfoxide reductase, no gene assigned.
- ATP C10H12N5O13P3 + Cobinamide + H+ <=> Adenosyl cobinamide + Inorganic triphosphate in the cytosol. Cobinamide adenyltransferase (EC 2.5.1.17), no gene assigned.
- Adenosyl cobinamide + ATP C10H12N5O13P3 => ADP C10H12N5O10P2 + H+ + Adenosyl cobinamide phosphate in the cytosol. Adenosyl cobinamide kinase (EC 2.7.1.156), no gene assigned.
- 2-Amino-4-hydroxy-6-(erythro-1,2,3-trihydroxypropyl)dihydropteridine triphosphate + H2O => H+ + 6-carboxy-5,6,7,8-tetrahydropterin + Acetaldehyde + Inorganic triphosphate in the cytosol. 6-carboxy-5,6,7,8-tetrahydropterin synthase (EC 4.1.2.50), no gene assigned.
- 6-carboxy-5,6,7,8-tetrahydropterin + H+ => 7-deaza-7-carboxyguanine + Ammonium in the cytosol. 7-deaza-7-carboxyguanine synthase (EC 4.3.99.3), no gene assigned.
- ATP C10H12N5O13P3 + 7-deaza-7-carboxyguanine + Ammonium => ADP C10H12N5O10P2 + H+ + 7-cyano-7-carbaguanine + H2O + Phosphate in the cytosol. 7-cyano-7-carbaguanine synthase (EC 6.3.4.20), no gene assigned.
- 3 H+ + 2 NADPH + 7-cyano-7-carbaguanine => 2 NADP+ + 7-aminomethyl-7-deazaguanine in the cytosol. 7-cyano-7-deazaguanine reductase (EC 1.7.1.13), no gene assigned.
- GTP C10H12N5O14P3 + H2O => Diphosphate + Cyclic pyranopterin monophosphate in the cytosol. Cyclic pyranopterin monophosphate synthase (EC 4.1.99.18), no gene assigned.
- Coproporphyrinogen III + 2 H+ + O2 => 2 CO2 + 2 H2O + Protoporphyrinogen IX in the cytosol. Coproporphyrinogen oxidase (O2 required) (EC 1.3.3.3), no gene assigned.
- 3 Fumarate + Protoporphyrinogen IX => 3 Succinate + Protoporphyrin in the cytosol. Protoporphyrinogen oxidase (anaerobic) (EC 1.3.3.4), no gene assigned.
- 2 S-Adenosyl-L-methionine + Coproporphyrinogen III => 2 CO2 + 2 dad-5 + Protoporphyrinogen IX + 2 met-L in the cytosol. Oxygen Independent coproporphyrinogen-III oxidase (EC 1.3.98.3, 1.3.99.22), no gene assigned.
- dad-5 + H2O => 5'-deoxyribose + Adenine in the cytosol. 5'-deoxyadenosine nuclosidase, no gene assigned.
- ru5p-D => H+ + 3,4-dihydroxy-2-butanone 4-phosphate + Formate in the cytosol. 3,4-Dihydroxy-2-butanone-4-phosphate synthase (EC 4.1.99.12), no gene assigned.
- 4-(1-D-Ribitylamino)-5-aminouracil + 3,4-dihydroxy-2-butanone 4-phosphate => 6,7-Dimethyl-8-(1-D-ribityl)lumazine + 2 H2O + Phosphate in the cytosol. Riboflavin synthase (EC 2.5.1.78, 2.5.1.9), no gene assigned.
- 2 6,7-Dimethyl-8-(1-D-ribityl)lumazine => 4-(1-D-Ribitylamino)-5-aminouracil + Riboflavin C17H20N4O6 in the cytosol. Riboflavin synthase (EC 2.5.1.9), no gene assigned.
- H+ + NADPH + Riboflavin C17H20N4O6 => NADP+ + Reduced riboflavin in the cytosol. Flavin reductase (EC 1.5.1.30, 1.5.1.41), no gene assigned.
- H+ + NADH + Riboflavin C17H20N4O6 => Reduced riboflavin + NAD+ in the cytosol. Flavin reductase (NAD) (EC 1.5.1.36, 1.5.1.41), no gene assigned.
- ATP C10H12N5O13P3 + Riboflavin C17H20N4O6 => ADP C10H12N5O10P2 + H+ + FMN C17H19N4O9P in the cytosol. Riboflavin kinase (EC 2.7.1.26), no gene assigned.
- FMN C17H19N4O9P + H+ + NADH => Reduced FMN + NAD+ in the cytosol. FMN reductase (EC 1.5.1.-, 1.5.1.36, 1.5.1.39), no gene assigned.
- FMN C17H19N4O9P + H+ + NADPH => NADP+ + Reduced FMN in the cytosol. FMN reductase (EC 1.5.1.-, 1.5.1.38, 1.5.1.39), no gene assigned.
- ATP C10H12N5O13P3 + CO2 + 7,8-Diaminononanoate => ADP C10H12N5O10P2 + 3 H+ + Phosphate + Dethiobiotin in the cytosol. Dethiobiotin synthase (EC 6.3.3.3), no gene assigned.
- [2Fe-2S] iron-sulfur cluster + S-Adenosyl-L-methionine + Dethiobiotin => H+ + Biotin + dad-5 + [2Fe-1S] desulfurated iron-sulfur cluster + met-L in the cytosol. Biotin synthase, no gene assigned.
- 2,3-Dihydro-2,3-dihydroxybenzoate + NAD+ <=> H+ + 2,3-Dihydroxybenzoate + NADH in the cytosol. 2,3-dihydro-2,3-dihydroxybenzoate dehydrogenase (EC 1.3.1.28), no gene assigned.
- 2,3-dihydroxybenzoylserine + H2O => 2,3-Dihydroxybenzoate + ser-L in the cytosol. 2,3-dihydroxybenzoylserine hydrolase, no gene assigned.
- Dihydroneopterin <=> Glycolaldehyde + 6-hydroxymethyl dihydropterin in the cytosol. Dihydroneopterin aldolase reversible (EC 4.1.2.25), no gene assigned.
- 6-hydroxymethyl dihydropterin + ATP C10H12N5O13P3 => H+ + AMP C10H12N5O7P + 6-hydroxymethyl-dihydropterin pyrophosphate in the cytosol. 6-hydroxymethyl-dihydropterin pyrophosphokinase (EC 2.7.6.3), no gene assigned.
- 2-Amino-4-hydroxy-6-(erythro-1,2,3-trihydroxypropyl)dihydropteridine triphosphate <=> Dihydromonapterin-triphosphate in the cytosol. Dihydroneopterin triphosphate 2'-epimerase (EC 5.1.99.), no gene assigned.
- 2-Amino-4-hydroxy-6-(erythro-1,2,3-trihydroxypropyl)dihydropteridine triphosphate + H2O => Dihydroneopterin monophosphate + H+ + Diphosphate in the cytosol. Dihydroneopterin triphosphate pyrophosphatase (EC 3.6.1.67), no gene assigned.
- ATP C10H12N5O13P3 + Dephospho-CoA => ADP C10H12N5O10P2 + H+ + CoA in the cytosol. Dephospho-CoA kinase (EC 2.7.1.24), no gene assigned.
- ATP C10H12N5O13P3 + 1-deoxy-D-xylulose => ADP C10H12N5O10P2 + H+ + 1-deoxy-D-xylulose 5-phosphate in the cytosol. 1-Deoxy-D-xylulose kinase (EC 2.7.1), no gene assigned.
- FAD + H+ + NADH => FADH2 + NAD+ in the cytosol. FAD reductase (EC 1.5.1.36, 1.5.1.37, 1.5.1.45), no gene assigned.
- Hydroxymethylglutathione + NAD+ <=> H+ + S-Formylglutathione + NADH in the cytosol. Formaldehyde dehydrogenase (EC 1.1.1, 1.1.1.284), no gene assigned.
- S-Formylglutathione + H2O => Reduced glutathione + H+ + Formate in the cytosol. S-Formylglutathione hydralase (EC 3.1.2.12), no gene assigned.
- Oxidized glutathione + H+ + NADPH <=> 2 Reduced glutathione + NADP+ in the cytosol. Glutathione oxidoreductase (EC 1.8.1.7), no gene assigned.
- Guanosine 3'-diphosphate 5'-triphosphate + H2O => Diphosphate + GTP C10H12N5O14P3 in the cytosol. Guanosine 3'-diphosphate 5'-triphosphate 3'-diphosphatase (EC 3.1.7.2), no gene assigned.
- ATP C10H12N5O13P3 + Gamma-L-Glutamyl-L-cysteine + Glycine => Reduced glutathione + ADP C10H12N5O10P2 + H+ + Phosphate in the cytosol. Glutathione synthetase (EC 6.3.2.3), no gene assigned.
- GTP C10H12N5O14P3 + 3 H2O => 2,5-Diamino-6-(ribosylamino)-4-(3H)-pyrimidinone 5'-phosphate + 2 H+ + Diphosphate + Formate in the cytosol. GTP cyclohydrolase II (25drapp) (EC 3.5.4.25), no gene assigned.
- 2,5-Diamino-6-(ribosylamino)-4-(3H)-pyrimidinone 5'-phosphate + H+ + H2O => 5-Amino-6-(5'-phosphoribosylamino)uracil + Ammonium in the cytosol. Diaminohydroxyphosphoribosylaminopryrimidine deaminase (25drapp) (EC 3.5.4.26), no gene assigned.
- 5-Amino-6-(5'-phosphoribosylamino)uracil + H+ + NADPH => NADP+ + 5-Amino-6-(5'-phosphoribitylamino)uracil in the cytosol. 5-amino-6-(5-phosphoribosylamino)uracil reductase (EC 1.1.1.193), no gene assigned.
- 5-Amino-6-(5'-phosphoribitylamino)uracil + H2O => 4-(1-D-Ribitylamino)-5-aminouracil + Phosphate in the cytosol. Pyrimidine phosphatase (EC 3.1.3.-, 3.1.3.104), no gene assigned.
- Guanosine 3'-diphosphate 5'-triphosphate + H2O => Guanosine 3',5'-bis(diphosphate) + H+ + Phosphate in the cytosol. Guanosine-5'-triphosphate,3'-diphosphate diphosphatase (EC 3.6.1.11, 3.6.1.40), no gene assigned.
- 4-Methyl-5-(2-hydroxyethyl)-thiazole + ATP C10H12N5O13P3 => ADP C10H12N5O10P2 + H+ + 4-Methyl-5-(2-phosphoethyl)-thiazole in the cytosol. Hydroxyethylthiazole kinase (EC 2.7.1.50), no gene assigned.
- 4-Amino-5-hydroxymethyl-2-methylpyrimidine + ATP C10H12N5O13P3 => ADP C10H12N5O10P2 + H+ + 4-Amino-2-methyl-5-phosphomethylpyrimidine in the cytosol. Hydroxymethylpyrimidine kinase (ATP) (EC 2.7.1.49), no gene assigned.
- FADH2 + 2 H+ + iscu-2fe2s2 => iscu-4fe4s + FAD in the cytosol. ISC [4Fe-4S] Reduction, no gene assigned.
- Chorismate <=> Isochorismate in the cytosol. Isochorismate synthase (EC 5.4.4.2), no gene assigned.
- H+ + Octanoyl-ACP (n-C8:0ACP) => Octanoate (protein bound) + ACP in the cytosol. Lipoyl(octanoyl) transferase, no gene assigned.
- [4Fe-4S] iron-sulfur cluster + 2 S-Adenosyl-L-methionine + H+ + NAD+ + Octanoate (protein bound) => 2 dad-5 + 2 Fe2+ + Lipoate (protein bound) + [2Fe-2S] iron-sulfur cluster + NADH + 2 met-L in the cytosol. Lipoate synthase, no gene assigned.
- [3Fe-4S] damaged iron-sulfur cluster + Fe2+ => [4Fe-4S] iron-sulfur cluster in the cytosol. Iron-sulfur cluster repair, no gene assigned.
- 2 [4Fe-4S] iron-sulfur cluster + 2 H+ + Hydrogen peroxide => 2 Iron (Fe3+) + 2 [3Fe-4S] damaged iron-sulfur cluster + 2 H2O in the cytosol. Iron-sulfur cluster damage (peroxide, spontaneous), no gene assigned.
- FADH2 + 2 Iron (Fe3+) => 2 H+ + 2 Fe2+ + FAD in the cytosol. Fe(III) reduction, no gene assigned.
- ATP C10H12N5O13P3 + FADH2 + 2 Fe2+ + H2O + SufBCD scaffold complex + 2 SufSE with bound sulfur => ADP C10H12N5O10P2 + 7 H+ + 2 SufSE sulfur acceptor complex + Phosphate + FAD + sufbcd-2fe2s in the cytosol. SUF [2Fe-2S] Synthesis, no gene assigned.
- ATP C10H12N5O13P3 + FADH2 + 2 Fe2+ + H2O + sufbcd-2fe2s + 2 SufSE with bound sulfur => ADP C10H12N5O10P2 + 7 H+ + 2 SufSE sulfur acceptor complex + Phosphate + FAD + sufbcd-2fe2s2 in the cytosol. SUF [2Fe-2S] Synthesis II, no gene assigned.
- FADH2 + 2 H+ + sufbcd-2fe2s2 => sufbcd-4fe4s + FAD in the cytosol. SUF [4Fe-4S] Reduction, no gene assigned.
- 4 H+ + sufbcd-4fe4s => SufBCD scaffold complex + [4Fe-4S] iron-sulfur cluster in the cytosol. SUF [4Fe-4S] Transfer, no gene assigned.
- 2 [4Fe-4S] iron-sulfur cluster + 2 H+ + 2 Nitric oxide => 2 Iron (Fe3+) + 2 [3Fe-4S] damaged iron-sulfur cluster + H2O + Nitrous oxide in the cytosol. Iron-sulfur cluster damage (nitrous oxide, spontaneous), no gene assigned.
- Fe2+ + Sirohydrochlorin => 3 H+ + Siroheme C42H36FeN4O16 in the cytosol. Sirohydrochlorin ferrochelatase (EC 4.99.1.4), no gene assigned.
- S-Adenosyl-L-methionine + Malonyl CoA C24H33N7O19P3S => Malonyl-CoA methyl ester + S-Adenosyl-L-homocysteine in the cytosol. Malonyl-CoA methyltransferase, no gene assigned.
- H+ + Malonyl-[acyl-carrier protein] + Malonyl-CoA methyl ester => CO2 + 3-Oxo-glutaryl-[acyl-carrier protein] methyl ester + CoA in the cytosol. 3-Oxo-glutaryl-[ACP] methyl ester synthase, no gene assigned.
- H+ + NADPH + 3-Oxo-glutaryl-[acyl-carrier protein] methyl ester => NADP+ + 3-Hydroxyglutaryl-[acyl-carrier protein] methyl ester in the cytosol. 3-Oxo-glutaryl-[ACP] methyl ester reductase, no gene assigned.
- 3-Hydroxyglutaryl-[acyl-carrier protein] methyl ester => H2O + Enoylglutaryl-[acyl-carrier protein] methyl ester in the cytosol. 3-Oxo-glutaryl-[ACP] methyl ester dehydratase (EC 4.2.1.59), no gene assigned.
- 2-C-methyl-D-erythritol 2,4-cyclodiphosphate + 2 Flavodoxin reduced + H+ => 2 Flavodoxin semi oxidized + H2O + 1-hydroxy-2-methyl-2-(E)-butenyl 4-diphosphate in the cytosol. 2C-methyl-D-erythritol 2,4 cyclodiphosphate dehydratase, no gene assigned.
- H+ + 1-hydroxy-2-methyl-2-(E)-butenyl 4-diphosphate + NADH => H2O + Isopentenyl diphosphate + NAD+ in the cytosol. 1-hydroxy-2-methyl-2-(E)-butenyl 4-diphosphate reductase (ipdp) (EC 1.17.1.2), no gene assigned.
- Dimethylallyl diphosphate + Isopentenyl diphosphate => Diphosphate + Geranyl diphosphate in the cytosol. Dimethylallyltranstransferase (EC 2.5.1.1), no gene assigned.
- Geranyl diphosphate + Isopentenyl diphosphate => Farnesyl diphosphate + Diphosphate in the cytosol. Geranyltranstransferase (EC 2.5.1.10), no gene assigned.
- Farnesyl diphosphate + H2O + Protoheme C34H30FeN4O4 => Diphosphate + Heme O C49H56FeN4O5 in the cytosol. Heme O synthase (EC 2.5.1.-), no gene assigned.
- Farnesyl diphosphate + 5 Isopentenyl diphosphate => All-trans-Octaprenyl diphosphate + 5 Diphosphate in the cytosol. Octaprenyl pyrophosphate synthase (EC 2.5.1.90), no gene assigned.
- Farnesyl diphosphate + 8 Isopentenyl diphosphate => Undecaprenyl diphosphate + 8 Diphosphate in the cytosol. Undecaprenyl diphosphate synthase (EC 2.5.1, 2.5.1.31, 2.5.1.), no gene assigned.
- Isopentenyl diphosphate <=> Dimethylallyl diphosphate in the cytosol. Isopentenyl-diphosphate D-isomerase (EC 5.3.3.2), no gene assigned.
- 3-Methyl-2-oxobutanoate + H2O + 5,10-Methylenetetrahydrofolate => 5,6,7,8-Tetrahydrofolate + 2-Dehydropantoate in the cytosol. 3-methyl-2-oxobutanoate hydroxymethyltransferase (EC 2.1.2.11), no gene assigned.
- 2-Dehydropantoate + H+ + NADPH => NADP+ + (R)-Pantoate in the cytosol. 2-dehydropantoate 2-reductase (EC 1.1.1.169), no gene assigned.
- ATP C10H12N5O13P3 + H+ + Molybdopterin => Diphosphate + Adenylated molybdopterin in the cytosol. Molybdopterin adenylyltransferase (EC 2.7.7.75), no gene assigned.
- Adenylated molybdopterin + Tungsten binding cofactor => Tungsten bispterin cofactor + Copper + AMP C10H12N5O7P in the cytosol. Tungsten bispterin cofactor synthase, no gene assigned.
- Tungsten bispterin cofactor + GTP C10H12N5O14P3 + H+ => Diphosphate + Tungsten bispterin cofactor mono-guanine dinucleotide in the cytosol. Tungsten bispterin guanine dinucleotide synthase (single GDP), no gene assigned.
- 2 H+ + Molybdate + Adenylated molybdopterin => Copper + H2O + AMP C10H12N5O7P + Molybdenum cofactor in the cytosol. Molybdenum cofactor synthase, no gene assigned.
- CTP C9H12N3O14P3 + H+ + Molybdenum cofactor => Molybdopterin cytosine dinucleotide + Diphosphate in the cytosol. Molybdopterin cytidine dinucleotide synthase, no gene assigned.
- GTP C10H12N5O14P3 + H+ + Molybdenum cofactor => Molybdopterin guanine dinucleotide + Diphosphate in the cytosol. Molybdopterin guanine dinucleotide synthase, no gene assigned.
- ATP C10H12N5O13P3 + H+ + MoaD Protein with carboxylate => MoaD Protein with bound AMP + Diphosphate in the cytosol. Molybdopterin synthase sulfurylase, no gene assigned.
- IscS with bound sulfur + MoaD Protein with bound AMP + NADH => NAD+ + AMP C10H12N5O7P + MoaD Protein with thiocarboxylate + IscS sulfur acceptor protein in the cytosol. MoaD sulfuration (nadh, assumed), no gene assigned.
- cys-L + IscS sulfur acceptor protein => ala-L + IscS with bound sulfur in the cytosol. ISC Cysteine desulfuration, no gene assigned.
- H2O + NAD+ => NMN C11H14N2O8P + 2 H+ + AMP C10H12N5O7P in the cytosol. NAD diphosphatase (EC 3.6.1.22, 3.6.1.9), no gene assigned.
- H2O + NMN C11H14N2O8P => Ammonium + Nicotinate D-ribonucleotide in the cytosol. Nicotinamide-nucleotide amidase (EC 3.5.1.42), no gene assigned.
- H2O + NMN C11H14N2O8P => H+ + Alpha-D-Ribose 5-phosphate + Nicotinamide in the cytosol. NMN nucleosidase (EC 3.2.2.14), no gene assigned.
- ATP C10H12N5O13P3 + NAD+ => ADP C10H12N5O10P2 + NADP+ + H+ in the cytosol. NAD kinase (EC 2.7.1.23), no gene assigned.
- ATP C10H12N5O13P3 + Deamino-NAD+ + Ammonium => H+ + Diphosphate + NAD+ + AMP C10H12N5O7P in the cytosol. NAD synthase (nh3) (EC 6.3.1.5, 6.3.5.1), no gene assigned.
- ATP C10H12N5O13P3 + H+ + Octanoate (n-C8:0) => Octanoate (protein bound) + Diphosphate + AMP C10H12N5O7P in the cytosol. Octanoate non-lipoylated apo domain ligase, no gene assigned.
- 2-Octaprenyl-3-methyl-6-methoxy- 1,4-benzoquinol + 0.5 O2 => 2-Octaprenyl-3-methyl-5-hydroxy-6-methoxy-1,4-benzoquinol in the cytosol. 2-Octaprenyl-3-methyl-6-methoxy-1,4-benzoquinol hydroxylase, no gene assigned.
- 2-Octaprenyl-3-methyl-5-hydroxy-6-methoxy-1,4-benzoquinol + S-Adenosyl-L-methionine => H+ + Ubiquinol-8 + S-Adenosyl-L-homocysteine in the cytosol. 3-Dimethylubiquinonol 3-methyltransferase (EC 2.1.1.64), no gene assigned.
- 3-Octaprenyl-4-hydroxybenzoate + H+ => CO2 + 2-Octaprenylphenol in the cytosol. Octaprenyl-hydroxybenzoate decarboxylase (EC 4.1.1.98), no gene assigned.
- 2-Octaprenylphenol + 0.5 O2 => 2-Octaprenyl-6-hydroxyphenol in the cytosol. 2-Octaprenylphenol hydroxylase, no gene assigned.
- 2-Octaprenyl-6-hydroxyphenol + S-Adenosyl-L-methionine => H+ + 2-Octaprenyl-6-methoxyphenol + S-Adenosyl-L-homocysteine in the cytosol. 2-octaprenyl-6-hydroxyphenol methylase (EC 2.1.1.222), no gene assigned.
- 2-Octaprenyl-6-methoxyphenol + 0.5 O2 => 2-Octaprenyl-6-methoxy-1,4-benzoquinol in the cytosol. 2-octaprenyl-6-methoxyphenol hydroxylase, no gene assigned.
- 2-Octaprenylphenol + 2 ATP C10H12N5O13P3 + 3 H2O + NAD+ => 2 ADP C10H12N5O10P2 + 3 H+ + 2 Phosphate + 2-Octaprenyl-6-hydroxyphenol + NADH in the cytosol. 2-Octaprenylphenol hydroxylase (anaerobic), no gene assigned.
- H+ + NADPH + 3-Oxo-pimeloyl-[acyl-carrier protein] methyl ester => NADP+ + 3-Hydroxypimeloyl-[acyl-carrier protein] methyl ester in the cytosol. 3-Oxo-pimeloyl-[ACP] methyl ester reductase, no gene assigned.
- 3-Hydroxypimeloyl-[acyl-carrier protein] methyl ester => Enoylpimeloyl-[acyl-carrier protein] methyl ester + H2O in the cytosol. 3-Oxo-pimeloyl-[ACP] methyl ester dehydratase (EC 4.2.1.59), no gene assigned.
- 4-Phospho-D-erythronate + NAD+ <=> 2-Oxo-3-hydroxy-4-phosphobutanoate + H+ + NADH in the cytosol. Erythronate 4-phosphate (4per) dehydrogenase (EC 1.1.1.290), no gene assigned.
- N-((R)-4-Phosphopantothenoyl)-L-cysteine + H+ => CO2 + Pantetheine 4'-phosphate in the cytosol. Phosphopantothenoylcysteine decarboxylase (EC 4.1.1.36), no gene assigned.
- 2-succinyl-5-enolpyruvyl-6-hydroxy-3-cyclohexene-1-carboxylate => Pyruvate + 2-Succinyl-6-hydroxy-2,4-cyclohexadiene-1-carboxylate in the cytosol. 2-succinyl-6-hydroxy-2,4-cyclohexadiene 1-carboxylate synthase (EC 4.2.99.20), no gene assigned.
- ATP C10H12N5O13P3 + CoA + O-Succinylbenzoate => O-Succinylbenzoyl-CoA + Diphosphate + AMP C10H12N5O7P in the cytosol. O-succinylbenzoate-CoA ligase (EC 6.2.1.26), no gene assigned.
- H+ + O-Succinylbenzoyl-CoA => H2O + 1,4-dihydroxy-2-napthoyl-CoA in the cytosol. 1,4-dihydroxy-2-napthoyl-CoA synthase, no gene assigned.
- 1,4-dihydroxy-2-napthoyl-CoA + H2O => H+ + 1,4-Dihydroxy-2-naphthoate + CoA in the cytosol. 1,4-dihydroxy-2-napthoyl-CoA thioesterase, no gene assigned.
- Hydroxymethylbilane => Uroporphyrinogen III + H2O in the cytosol. Uroporphyrinogen-III synthase (EC 4.2.1.75), no gene assigned.
- 2 S-Adenosyl-L-methionine + Uroporphyrinogen III => H+ + Dihydrosirohydrochlorin + 2 S-Adenosyl-L-homocysteine in the cytosol. Uroporphyrinogen methyltransferase (EC 2.1.1.107), no gene assigned.
- H2O + Pyridoxamine 5'-phosphate => Pyridoxamine + Phosphate in the cytosol. Hypothetical enyme (EC 3.1.3.74), no gene assigned.
- ATP C10H12N5O13P3 + Pyridoxamine => Pyridoxamine 5'-phosphate + ADP C10H12N5O10P2 + H+ in the cytosol. Pyridoxamine kinase (EC 2.7.1.35), no gene assigned.
- H2O + O2 + Pyridoxamine 5'-phosphate => Hydrogen peroxide + Pyridoxal 5'-phosphate + Ammonium in the cytosol. Pyridoxamine 5'-phosphate oxidase (EC 1.4.3.5), no gene assigned.
- NAD+ + Pyridoxine 5'-phosphate => H+ + Pyridoxal 5'-phosphate + NADH in the cytosol. Pyridoxine 5'-phosphate oxidase (anaerboic, no gene assigned.
- O2 + Pyridoxine 5'-phosphate => Hydrogen peroxide + Pyridoxal 5'-phosphate in the cytosol. Pyridoxine 5'-phosphate oxidase (EC 1.4.3.5), no gene assigned.
- H2O + Pyridoxine 5'-phosphate => Pyridoxine + Phosphate in the cytosol. Pyridoxine 5-phosphate phosphatase (EC 3.1.3.74), no gene assigned.
- ATP C10H12N5O13P3 + Pyridoxine => ADP C10H12N5O10P2 + H+ + Pyridoxine 5'-phosphate in the cytosol. Pyridoxine kinase (EC 2.7.1.35), no gene assigned.
- H2O + Thiamine diphosphate => H+ + Thiamin monophosphate + Phosphate in the cytosol. Thiamin pyrophosphatase (EC 3.6.1, 3.6.1.-, 3.6.1.15), no gene assigned.
- ATP C10H12N5O13P3 + Thiamin monophosphate => ADP C10H12N5O10P2 + Thiamine diphosphate in the cytosol. Thiamine-phosphate kinase (EC 2.7.4.16), no gene assigned.